Vitamin B6 Metabolism (PW536210)

Organism: Proteus penneri ATCC 35198
Category: Metabolic
Propagated by homology from PW000891

Summary:
Vitamin B6 metabolism in bacteria involves the biosynthesis and utilization of various forms of Vitamin B6, primarily pyridoxal 5'-phosphate (PLP), the active form of the vitamin. Bacteria can synthesize Vitamin B6 through two main pathways: the de novo DXP-independent pathway (pyridoxal phosphate biosynthesis I) and the DXP-dependent pathway. In the de novo pathway, key enzymes like Pdx1 and Pdx2 convert intermediates into pyridoxine 5'-phosphate (PNP), which is then oxidized to PLP by the enzyme pyridoxine phosphate oxidase (PdxH). PLP acts as a cofactor for various enzymes involved in amino acid metabolism, including transaminases, decarboxylases, and racemases.Bacteria rely on PLP for critical cellular processes, including amino acid metabolism, stress response, and protection against oxidative damage.